L-arabinose degradation IV in Enterobacter hormaechei
Subsystem of Enterobacter-Hormaechei (paromita98/RECONSTRUCTION-OF-GENOME-SCALE-METABOLIC-MODEL), a genome-scale metabolic model of Enterobacter hormaechei. It holds 8 reactions and 5 genes.

1. Glycolate:NADP+ oxidoreductase (rxn00324_c0), EC 1.1.1.26
   NADP + Glycolate <=> H+ + Glyoxalate + NADPH  (cytosol)
   Genes: NZ_CP035385_1_223788_222817

2. acetyl-CoA:glyoxylate C-acetyltransferase (thioester-hydrolysing, carboxymethyl-forming) (rxn00330_c0), EC 2.3.3.9, 4.1.3.2
   H2O + Glyoxalate + Acetyl-CoA => H+ + CoA + L-Malate  (cytosol)
   Genes: NZ_CP035385_1_281487_283085

3. Glycolate:NAD+ oxidoreductase (rxn00512_c0), EC 1.1.1.26
   NAD + Glycolate => H+ + Glyoxalate + NADH  (cytosol)

4. D-Glycerate:NAD+ 2-oxidoreductase (rxn01011_c0), EC 1.1.1.26
   NAD + Glycerate <=> H+ + NADH + Hydroxypyruvate  (cytosol)
   Genes: NZ_CP035385_1_1659397_1660332 or NZ_CP035385_1_223788_222817

5. L-Arabinono-1,4-lactone lactonohydrolase (rxn01830_c0), EC 3.1.1.15
   H2O + L-Arabinono-1,4-lactone <=> H+ + L-Arabinonate  (cytosol)

6. L-Arabinonate hydro-lyase (rxn01828_c0), EC 4.2.1.25
   L-Arabinonate => H2O + 2-Dehydro-3-deoxy-L-pentonate  (cytosol)
   Genes: NZ_CP035385_1_4673276_4671429

7. 2-dehydro-3-deoxy-L-pentonate glycolaldehyde-lyase (pyruvate-forming) (rxn01307_c0), EC 4.1.2.28
   2-Dehydro-3-deoxy-L-pentonate <=> Pyruvate + Glycolaldehyde  (cytosol)
   Genes: NZ_CP035385_1_523484_524332

8. 2-Dehydro-3-deoxy-D-fuconate glycolaldehyde (rxn02210_c0), EC 4.1.2.18
   2-Dehydro-3-deoxy-D-fuconate <=> Pyruvate + D-Lactaldehyde  (cytosol)